Ruminiclostridium_3 (cgj-tang/MAMBO_MCMC_run): Histidine metabolism
Organism: Ruminiclostridium papyrosolvens DSM 2782
13 reactions and 14 genes.
The model file names no subsystems; reactions are grouped by the subsystem or pathway that their identifiers have in BiGG, VMH, KEGG or MetaCyc, so a group may be only a fragment of its pathway.

1. 5-Amino-2-oxopentanoate:2-oxoglutarate aminotransferase (rxn02320_c0), EC 2.6.1.9
   2-Oxoglutarate + L-histidinol-phosphate <-> L-Glutamate + imidazole acetol-phosphate  (cytosol_0)
   Genes: unknown gene and (fig|588581.3.peg.4095)

2. N-Formimino-L-glutamate formiminohydrolase (rxn01639_c0), EC 3.5.3.8
   L-Glutamate + Formamide -> H2O + N-Formimino-L-glutamate  (cytosol_0)
   Genes: fig|588581.3.peg.1778

3. 5-Formiminotetrahydrofolate:L-glutamate N-formiminotransferase (rxn01641_c0), EC 2.1.2.5
   L-Glutamate + 5-Formiminotetrahydrofolate <-> Tetrahydrofolate + N-Formimino-L-glutamate  (cytosol_0)
   Genes: fig|588581.3.peg.4111

4. 1 5 phospho D ribosyl ATP diphosphate phospho alpha D ribosyl transferase (rxn00789_c0), EC 2.4.2.17
   ATP + PRPP -> PPi + H+ + Phosphoribosyl-ATP  (cytosol_0)
   Genes: (fig|588581.3.peg.4097) or (unknown gene and (fig|588581.3.peg.4098))

5. Phosphoribosyl-ATP pyrophosphohydrolase (rxn02834_c0), EC 3.6.1.31
   H2O + Phosphoribosyl-ATP -> PPi + 2 H+ + Phosphoribosyl-AMP  (cytosol_0)
   Genes: (fig|588581.3.peg.4089) and (fig|588581.3.peg.4089)

6. 1-(5-phospho-D-ribosyl)-AMP 1,6-hydrolase (rxn02835_c0), EC 3.5.4.19
   H2O + Phosphoribosyl-AMP <-> phosphoribosylformiminoaicar-phosphate  (cytosol_0)
   Genes: (fig|588581.3.peg.4089) and (fig|588581.3.peg.4089)

7. N 5 Phospho D ribosylformimino 5 amino 1 5 phospho D ribosyl 4 imidazolecarboxamide ketol isomerase (rxn03175_c0), EC 5.3.1.16
   H+ + phosphoribosylformiminoaicar-phosphate <-> phosphoribulosylformimino-AICAR-phosphate  (cytosol_0)
   Genes: fig|588581.3.peg.4091

8. Imidazole-glycerol-3-phosphate synthase (rxn03135_c0), EC 2.4.2.-, 4.1.3.-, 4.3.2.10
   L-Glutamine + phosphoribulosylformimino-AICAR-phosphate -> L-Glutamate + 2 H+ + D-erythro-imidazol-glycerol-phosphate + AICAR  (cytosol_0)
   Genes: (fig|588581.3.peg.4092) and (fig|588581.3.peg.4090)

9. D-erythro-1-(Imidazol-4-yl)glycerol 3-phosphate hydro-lyase (rxn02473_c0), EC 4.2.1.19
   D-erythro-imidazol-glycerol-phosphate -> H2O + imidazole acetol-phosphate  (cytosol_0)
   Genes: (fig|588581.3.peg.4094) or (fig|588581.3.peg.3386)

10. L-Histidinol-phosphate phosphohydrolase (rxn02160_c0), EC 3.1.3.15
   H2O + L-histidinol-phosphate -> Phosphate + L-Histidinol  (cytosol_0)
   Genes: fig|588581.3.peg.3362

11. L-Histidinol:NAD+ oxidoreductase (rxn02159_c0), EC 1.1.1.23
   NAD + L-Histidinol <-> NADH + H+ + L-Histidinal  (cytosol_0)
   Genes: (fig|588581.3.peg.4096) or (fig|588581.3.peg.4096)

12. L-Histidinal:NAD+ oxidoreductase (rxn00863_c0), EC 1.1.1.23
   H2O + NAD + L-Histidinal -> NADH + 2 H+ + L-Histidine  (cytosol_0)
   Genes: (fig|588581.3.peg.4096) or (fig|588581.3.peg.4096)

13. N-Formyl-L-aspartate amidohydrolase (rxn00376_c0), EC 3.5.1.15, 3.5.1.8
   H2O + N-Formyl-L-aspartate <-> L-Aspartate + Formate  (cytosol_0)
   Genes: fig|588581.3.peg.183